A KEGG organism pathway
Organism: Spirosoma taeanense (Prokaryotes > Bacteria > Bacteroidota > Spirosoma)
The steps and any description are KEGG's general ones. This genome's genes are matched to them by orthology.
Only part of this genome's gene assignments is listed here.

## Reaction sequence 1
1) beta-D-Glucose 6-phosphate => D-Glucono-1,5-lactone 6-phosphate. beta-D-Glucose 6-phosphate + NADP+ <=> D-Glucono-1,5-lactone 6-phosphate + NADPH + H+ (R02736, EC 1.1.1.363, 1.1.1.49). Catalysed by glucose-6-phosphate 1-dehydrogenase: zwf (HNV11_10325). Alternatively: beta-D-Glucose 6-phosphate + NAD+ <=> D-Glucono-1,5-lactone 6-phosphate + NADH + H+ (R10907, EC 1.1.1.363). Catalysed by glucose-6-phosphate 1-dehydrogenase: zwf.
2) D-Glucono-1,5-lactone 6-phosphate => 6-Phospho-D-gluconate. D-Glucono-1,5-lactone 6-phosphate + H2O <=> 6-Phospho-D-gluconate (R02035, EC 3.1.1.31). Catalysed by 6-phosphogluconolactonase: pgl (HNV11_10335); 6-phosphogluconolactonase: HNV11_21535.
3) 6-Phospho-D-gluconate => D-Ribulose 5-phosphate. 6-Phospho-D-gluconate + NADP+ <=> D-Ribulose 5-phosphate + CO2 + NADPH + H+ (R01528, EC 1.1.1.44). Catalysed by 6-phosphogluconate dehydrogenase: gnd (HNV11_02960). Alternatively: 6-Phospho-D-gluconate + NAD+ <=> D-Ribulose 5-phosphate + CO2 + NADH + H+ (R10221, EC 1.1.1.343). Catalysed by 6-phosphogluconate dehydrogenase: gnd.
4) D-Ribulose 5-phosphate <=> D-Xylulose 5-phosphate (R01529, EC 5.1.3.1). Catalysed by ribulose-phosphate 3-epimerase: HNV11_15210.
5) From the product of step 3: D-Ribulose 5-phosphate <=> D-Ribose 5-phosphate. D-Ribose 5-phosphate <=> D-Ribulose 5-phosphate (R01056, EC 5.3.1.6). Catalysed by ribose 5-phosphate isomerase B: rpiB (HNV11_10320), rpiB (HNV11_14110).
6) D-Ribose 5-phosphate + D-Xylulose 5-phosphate <=> Sedoheptulose 7-phosphate + D-Glyceraldehyde 3-phosphate. Sedoheptulose 7-phosphate + D-Glyceraldehyde 3-phosphate <=> D-Ribose 5-phosphate + D-Xylulose 5-phosphate (R01641, EC 2.2.1.1). Catalysed by transketolase: HNV11_10000, HNV11_10015, HNV11_18850, HNV11_18855, tkt (HNV11_20165).
7) Sedoheptulose 7-phosphate + D-Glyceraldehyde 3-phosphate <=> D-Erythrose 4-phosphate + D-Fructose 6-phosphate (R08575, EC 2.2.1.2). Catalysed by transaldolase: fsa (HNV11_06030), tal (HNV11_20160).
8) D-Erythrose 4-phosphate + D-Xylulose 5-phosphate <=> D-Fructose 6-phosphate + D-Glyceraldehyde 3-phosphate. D-Fructose 6-phosphate + D-Glyceraldehyde 3-phosphate <=> D-Erythrose 4-phosphate + D-Xylulose 5-phosphate (R01067, EC 2.2.1.1). Catalysed by transketolase: HNV11_10000, HNV11_10015, HNV11_18850, HNV11_18855, tkt.
9) D-Fructose 6-phosphate <=> alpha-D-Glucose 6-phosphate. alpha-D-Glucose 6-phosphate <=> D-Fructose 6-phosphate (R13199, EC 5.3.1.9). Catalysed by glucose-6-phosphate isomerase: pgi (HNV11_15585).
10) alpha-D-Glucose 6-phosphate <=> beta-D-Glucose 6-phosphate (R02739, EC 5.3.1.9). Catalysed by glucose-6-phosphate isomerase: pgi.

## Reaction sequence 2
1) alpha-D-Glucose => alpha-D-Glucose 6-phosphate. ATP + alpha-D-Glucose <=> ADP + alpha-D-Glucose 6-phosphate (R01786, EC 2.7.1.2). Catalysed by glucokinase: HNV11_03730, HNV11_15670, HNV11_23625.
2) alpha-D-Glucose 6-phosphate <=> D-Fructose 6-phosphate. Reaction R13199 (pgi), as in step 9 of reaction sequence 1.
3) D-Fructose 6-phosphate => D-Fructose 1,6-bisphosphate. ATP + D-Fructose 6-phosphate <=> ADP + D-Fructose 1,6-bisphosphate (R00756, EC 2.7.1.11). Catalysed by 6-phosphofructokinase 1: pfkA (HNV11_17785).
4) D-Fructose 1,6-bisphosphate <=> Glycerone phosphate + D-Glyceraldehyde 3-phosphate (R01068, EC 4.1.2.13). Catalysed by fructose-bisphosphate aldolase, class II: fbaA (HNV11_06680).
5) Glycerone phosphate <=> D-Glyceraldehyde 3-phosphate. D-Glyceraldehyde 3-phosphate <=> Glycerone phosphate (R01015, EC 5.3.1.1). Catalysed by triosephosphate isomerase (TIM): HNV11_21605.
6) D-Glyceraldehyde 3-phosphate <=> 3-Phospho-D-glyceroyl phosphate. D-Glyceraldehyde 3-phosphate + Orthophosphate + NAD+ <=> 3-Phospho-D-glyceroyl phosphate + NADH + H+ (R01061, EC 1.2.1.12). Catalysed by glyceraldehyde 3-phosphate dehydrogenase (phosphorylating): gap (HNV11_12070).
7) 3-Phospho-D-glyceroyl phosphate <=> 3-Phospho-D-glycerate. ATP + 3-Phospho-D-glycerate <=> ADP + 3-Phospho-D-glyceroyl phosphate (R01512, EC 2.7.2.3). Catalysed by phosphoglycerate kinase: HNV11_05840.
8) 3-Phospho-D-glycerate <=> 2-Phospho-D-glycerate. 2-Phospho-D-glycerate <=> 3-Phospho-D-glycerate (R01518, EC 5.4.2.12). Catalysed by 2,3-bisphosphoglycerate-independent phosphoglycerate mutase: HNV11_03775.
9) 2-Phospho-D-glycerate <=> Phosphoenolpyruvate. 2-Phospho-D-glycerate <=> Phosphoenolpyruvate + H2O (R00658, EC 4.2.1.11). Catalysed by enolase 1/2/3: eno (HNV11_03790).
10) Phosphoenolpyruvate => Pyruvate. ATP + Pyruvate <=> ADP + Phosphoenolpyruvate (R00200, EC 2.7.1.40). Catalysed by pyruvate kinase: pyk (HNV11_18145).

## Reaction sequence 3
1) Acetyl-CoA + Oxaloacetate <=> Citrate. Citrate + CoA <=> Acetyl-CoA + H2O + Oxaloacetate (R00351, EC 2.3.3.1). Catalysed by citrate synthase: HNV11_19430.
2) Citrate => Isocitrate. Citrate <=> cis-Aconitate + H2O (R01325, EC 4.2.1.3). Catalysed by aconitate hydratase: HNV11_12970. Then: Isocitrate <=> cis-Aconitate + H2O (R01900, EC 4.2.1.3). Catalysed by aconitate hydratase: HNV11_12970. Alternatively: Citrate <=> Isocitrate (R01324, EC 4.2.1.3). Catalysed by aconitate hydratase: HNV11_12970.
3) Isocitrate => 2-Oxoglutarate. Isocitrate + NADP+ <=> Oxalosuccinate + NADPH + H+ (R01899, EC 1.1.1.42). Catalysed by isocitrate dehydrogenase: HNV11_18480. Then: Oxalosuccinate <=> 2-Oxoglutarate + CO2 (R00268, EC 1.1.1.42). Catalysed by isocitrate dehydrogenase: HNV11_18480. Alternatively: Isocitrate + NADP+ <=> 2-Oxoglutarate + CO2 + NADPH + H+ (R00267, EC 1.1.1.42). Catalysed by isocitrate dehydrogenase: HNV11_18480.
4) 2-Oxoglutarate + Enzyme N6-(lipoyl)lysine => [Dihydrolipoyllysine-residue succinyltransferase] S-succinyldihydrolipoyllysine. 2-Oxoglutarate + Thiamin diphosphate <=> 3-Carboxy-1-hydroxypropyl-ThPP + CO2 (R00621, EC 1.2.4.2). Catalysed by 2-oxoglutarate dehydrogenase E1 component: HNV11_03765. Then: 3-Carboxy-1-hydroxypropyl-ThPP + Enzyme N6-(lipoyl)lysine <=> [Dihydrolipoyllysine-residue succinyltransferase] S-succinyldihydrolipoyllysine + Thiamin diphosphate (R03316, EC 1.2.4.2). Catalysed by 2-oxoglutarate dehydrogenase E1 component: HNV11_03765. Alternatively: 2-Oxoglutarate + Enzyme N6-(lipoyl)lysine <=> [Dihydrolipoyllysine-residue succinyltransferase] S-succinyldihydrolipoyllysine + CO2 (R01700, EC 1.2.4.2). Catalysed by 2-oxoglutarate dehydrogenase E1 component: HNV11_03765.
5) [Dihydrolipoyllysine-residue succinyltransferase] S-succinyldihydrolipoyllysine => Succinyl-CoA + Enzyme N6-(dihydrolipoyl)lysine. Succinyl-CoA + Enzyme N6-(dihydrolipoyl)lysine <=> CoA + [Dihydrolipoyllysine-residue succinyltransferase] S-succinyldihydrolipoyllysine (R02570, EC 2.3.1.61). Catalysed by 2-oxoglutarate dehydrogenase E2 component (dihydrolipoamide succinyltransferase): odhB (HNV11_03770), HNV11_10120.
6) Enzyme N6-(dihydrolipoyl)lysine => Enzyme N6-(lipoyl)lysine. Enzyme N6-(dihydrolipoyl)lysine + NAD+ <=> Enzyme N6-(lipoyl)lysine + NADH + H+ (R07618, EC 1.8.1.4). Catalysed by dihydrolipoyl dehydrogenase: lpdA (HNV11_03360), lpdA (HNV11_21285).
7) Succinyl-CoA <=> Succinate. ATP + Succinate + CoA <=> ADP + Orthophosphate + Succinyl-CoA (R00405, EC 6.2.1.5). Catalysed by succinyl-CoA synthetase alpha subunit: sucD (HNV11_05625); succinyl-CoA synthetase beta subunit: sucC (HNV11_10040).
8) Succinate <=> Fumarate. Quinone + Succinate <=> Hydroquinone + Fumarate (R02164, EC 1.3.5.1). Catalysed by succinate dehydrogenase flavoprotein subunit: HNV11_20790; succinate dehydrogenase iron-sulfur subunit: HNV11_20785; succinate dehydrogenase cytochrome b subunit: HNV11_20795.
9) Fumarate <=> (S)-Malate. (S)-Malate <=> Fumarate + H2O (R01082, EC 4.2.1.2). Catalysed by fumarate hydratase, class II: fumC (HNV11_10350).
10) (S)-Malate => Oxaloacetate. (S)-Malate + NAD+ <=> Oxaloacetate + NADH + H+ (R00342, EC 1.1.1.37). Catalysed by malate dehydrogenase: mdh (HNV11_02890). Alternatively: (S)-Malate + Quinone <=> Oxaloacetate + Hydroquinone (R00361, EC 1.1.5.4). Catalysed by malate dehydrogenase (quinone): HNV11_10570.

## Reaction sequence 4
1) Glycine + Lipoylprotein <=> [Protein]-S8-aminomethyldihydrolipoyllysine + CO2 (R03425, EC 1.4.4.2). Catalysed by glycine cleavage system P protein (glycine dehydrogenase): gcvP (HNV11_21185).
2) [Protein]-S8-aminomethyldihydrolipoyllysine + Tetrahydrofolate <=> Dihydrolipoylprotein + 5,10-Methylenetetrahydrofolate + Ammonia (R04125, EC 2.1.2.10). Catalysed by glycine cleavage system T protein (aminomethyltransferase): gcvT (HNV11_03140).
3) Dihydrolipoylprotein => Lipoylprotein. Dihydrolipoylprotein + NAD+ <=> Lipoylprotein + NADH + H+ (R03815, EC 1.8.1.4). Catalysed by dihydrolipoyl dehydrogenase: lpdA.
4) From the substrate of step 2: Glycine + Tetrahydrofolate => Ammonia + 5,10-Methylenetetrahydrofolate. Glycine + Tetrahydrofolate + NAD+ <=> 5,10-Methylenetetrahydrofolate + Ammonia + CO2 + NADH + H+ (R01221, EC 1.4.1.27). Catalysed by glycine cleavage system P protein (glycine dehydrogenase): gcvP; dihydrolipoyl dehydrogenase: lpdA; glycine cleavage system T protein (aminomethyltransferase): gcvT; glycine cleavage system H protein: gcvH (HNV11_02930).

## Reaction sequence 5
1) L-Serine => O-Acetyl-L-serine. L-Serine + Acetyl-CoA <=> O-Acetyl-L-serine + CoA (R00586, EC 2.3.1.30). Catalysed by serine O-acetyltransferase: HNV11_14090.
2) O-Acetyl-L-serine + Hydrogen sulfide => L-Cysteine. O-Acetyl-L-serine + Hydrogen sulfide <=> L-Cysteine + Acetate (R00897, EC 2.5.1.47). Catalysed by cysteine synthase: HNV11_11285, cysK (HNV11_14085).

## Reaction sequence 6 (genes listed for only part of it)
1) CO2 + D-Ribulose 1,5-bisphosphate => 3-Phospho-D-glycerate. Reaction R00024.
2) 3-Phospho-D-glycerate <=> 3-Phospho-D-glyceroyl phosphate. Reaction R01512 (HNV11_05840), as in step 7 of reaction sequence 2.
3) 3-Phospho-D-glyceroyl phosphate <=> D-Glyceraldehyde 3-phosphate. Reaction R01061 (gap), as in step 6 of reaction sequence 2.
4) D-Glyceraldehyde 3-phosphate <=> Glycerone phosphate. Reaction R01015 (HNV11_21605), as in step 5 of reaction sequence 2.
5) D-Glyceraldehyde 3-phosphate + Glycerone phosphate <=> D-Fructose 1,6-bisphosphate. Reaction R01068 (fbaA), as in step 4 of reaction sequence 2.
6) D-Fructose 1,6-bisphosphate => D-Fructose 6-phosphate. D-Fructose 1,6-bisphosphate + H2O <=> D-Fructose 6-phosphate + Orthophosphate (R00762, EC 3.1.3.11). Catalysed by fructose-1,6-bisphosphatase I: fbp (HNV11_13705).
7) D-Fructose 6-phosphate + D-Glyceraldehyde 3-phosphate <=> D-Erythrose 4-phosphate + D-Xylulose 5-phosphate. Reaction R01067 (HNV11_10000, HNV11_10015, HNV11_18850, HNV11_18855, tkt), as in step 8 of reaction sequence 1.
8) D-Erythrose 4-phosphate + Glycerone phosphate => Sedoheptulose 1,7-bisphosphate. Sedoheptulose 1,7-bisphosphate <=> Glycerone phosphate + D-Erythrose 4-phosphate (R01829, EC 4.1.2.13). Catalysed by fructose-bisphosphate aldolase, class II: fbaA.
9) From the product of step 7: D-Erythrose 4-phosphate + D-Fructose 6-phosphate <=> Sedoheptulose 7-phosphate + D-Glyceraldehyde 3-phosphate. Reaction R08575 (fsa, tal), as in step 7 of reaction sequence 1.
10) From the product of step 8: Sedoheptulose 1,7-bisphosphate => Sedoheptulose 7-phosphate. Reaction R01845.
11) Sedoheptulose 7-phosphate + D-Glyceraldehyde 3-phosphate <=> D-Ribose 5-phosphate + D-Xylulose 5-phosphate. Reaction R01641 (HNV11_10000, HNV11_10015, HNV11_18850, HNV11_18855, tkt), as in step 6 of reaction sequence 1.
12) D-Ribose 5-phosphate <=> D-Ribulose 5-phosphate. Reaction R01056 (rpiB), as in step 5 of reaction sequence 1.
13) From the product of step 11: D-Xylulose 5-phosphate <=> D-Ribulose 5-phosphate. Reaction R01529 (HNV11_15210), as in step 4 of reaction sequence 1.
14) D-Ribulose 5-phosphate => D-Ribulose 1,5-bisphosphate. Reaction R01523.

## Reaction sequence 7 (genes listed for only part of it)
1) D-Gluconic acid => 2-Dehydro-3-deoxy-D-gluconate. Reaction R01538.
2) 2-Dehydro-3-deoxy-D-gluconate => 2-Dehydro-3-deoxy-6-phospho-D-gluconate. ATP + 2-Dehydro-3-deoxy-D-gluconate <=> ADP + 2-Dehydro-3-deoxy-6-phospho-D-gluconate (R01541, EC 2.7.1.45). Catalysed by 2-dehydro-3-deoxygluconokinase: HNV11_04935, HNV11_13695.
3) 2-Dehydro-3-deoxy-6-phospho-D-gluconate <=> D-Glyceraldehyde 3-phosphate + Pyruvate (R05605, EC 4.1.2.14). Catalysed by 2-dehydro-3-deoxyphosphogluconate aldolase / (4S)-4-hydroxy-2-oxoglutarate aldolase: HNV11_04930, HNV11_16605.
4) D-Glyceraldehyde 3-phosphate <=> 3-Phospho-D-glyceroyl phosphate. Reaction R01061 (gap), as in step 6 of reaction sequence 2.
5) 3-Phospho-D-glyceroyl phosphate <=> 3-Phospho-D-glycerate. Reaction R01512 (HNV11_05840), as in step 7 of reaction sequence 2.

## Reaction sequence 8
1) Propanoyl-CoA => (S)-Methylmalonyl-CoA. ATP + Propanoyl-CoA + HCO3- <=> ADP + Orthophosphate + (S)-Methylmalonyl-CoA (R01859, EC 6.4.1.3). Catalysed by propionyl-CoA carboxylase beta subunit: HNV11_13425.
2) (S)-Methylmalonyl-CoA => (R)-Methylmalonyl-CoA. (R)-Methylmalonyl-CoA <=> (S)-Methylmalonyl-CoA (R02765, EC 5.1.99.1). Catalysed by methylmalonyl-CoA/ethylmalonyl-CoA epimerase: mce (HNV11_03760).
3) (R)-Methylmalonyl-CoA <=> Succinyl-CoA (R00833, EC 5.4.99.2). Catalysed by methylmalonyl-CoA mutase: scpA (HNV11_02985), HNV11_02995.

## Reaction sequence 9 (genes listed for only part of it)
1) 3-Phospho-D-glycerate => 3-Phosphonooxypyruvate. 3-Phospho-D-glycerate + NAD+ <=> 3-Phosphonooxypyruvate + NADH + H+ (R01513, EC 1.1.1.95). Catalysed by D-3-phosphoglycerate dehydrogenase / 2-oxoglutarate reductase: HNV11_04640, serA (HNV11_17005).
2) 3-Phosphonooxypyruvate => O-Phospho-L-serine. O-Phospho-L-serine + 2-Oxoglutarate <=> 3-Phosphonooxypyruvate + L-Glutamate (R04173, EC 2.6.1.52). Catalysed by phosphoserine aminotransferase: HNV11_07835, HNV11_17010.
3) O-Phospho-L-serine => L-Serine. Reaction R00582.

## Further reactions
* Acetyl-CoA => Malonyl-CoA. ATP + Acetyl-CoA + HCO3- <=> ADP + Orthophosphate + Malonyl-CoA (R00742, EC 6.4.1.2). Catalysed by acetyl-CoA carboxylase, biotin carboxylase subunit: accC (HNV11_21690); acetyl-CoA carboxylase carboxyl transferase subunit alpha: HNV11_08525; acetyl-CoA carboxylase carboxyl transferase subunit beta: HNV11_01375; acetyl-CoA carboxylase biotin carboxyl carrier protein: accB (HNV11_21685).
* 3-Hydroxypropionyl-CoA => Propenoyl-CoA. 3-Hydroxypropionyl-CoA <=> Propenoyl-CoA + H2O (R03045, EC 4.2.1.17). Catalysed by 3-hydroxyacyl-CoA dehydrogenase / enoyl-CoA hydratase / 3-hydroxybutyryl-CoA epimerase: HNV11_01970.
* Crotonoyl-CoA <=> (S)-3-Hydroxybutanoyl-CoA. (S)-3-Hydroxybutanoyl-CoA <=> Crotonoyl-CoA + H2O (R03026, EC 4.2.1.17). Catalysed by 3-hydroxyacyl-CoA dehydrogenase / enoyl-CoA hydratase / 3-hydroxybutyryl-CoA epimerase: HNV11_01970.
* (S)-3-Hydroxybutanoyl-CoA <=> Acetoacetyl-CoA. (S)-3-Hydroxybutanoyl-CoA + NAD+ <=> Acetoacetyl-CoA + NADH + H+ (R01975, EC 1.1.1.35). Catalysed by 3-hydroxyacyl-CoA dehydrogenase / enoyl-CoA hydratase / 3-hydroxybutyryl-CoA epimerase: HNV11_01970; 3-hydroxyacyl-CoA dehydrogenase: HNV11_01060.
* Acetoacetyl-CoA <=> Acetyl-CoA. 2 Acetyl-CoA <=> CoA + Acetoacetyl-CoA (R00238, EC 2.3.1.9). Catalysed by acetyl-CoA C-acetyltransferase: HNV11_01965, HNV11_16000.
* (2S)-Ethylmalonyl-CoA <=> (2R)-Ethylmalonyl-CoA (R09979, EC 5.1.99.1). Catalysed by methylmalonyl-CoA/ethylmalonyl-CoA epimerase: mce.
* Pyruvate => Oxaloacetate. ATP + Pyruvate + HCO3- <=> ADP + Orthophosphate + Oxaloacetate (R00344, EC 6.4.1.1). Catalysed by pyruvate carboxylase: HNV11_19990.
* Hydrogen peroxide => Oxygen. 2 Hydrogen peroxide <=> Oxygen + 2 H2O (R00009, EC 1.11.1.6). Catalysed by catalase: HNV11_09085, HNV11_10290.
* Glycine => L-Serine. 5,10-Methylenetetrahydrofolate + Glycine + H2O <=> Tetrahydrofolate + L-Serine (R00945, EC 2.1.2.1). Catalysed by glycine hydroxymethyltransferase: HNV11_20465.
* Hydroxypyruvate => D-Glycerate. D-Glycerate + NAD+ <=> Hydroxypyruvate + NADH + H+ (R01388, EC 1.1.1.29). Catalysed by glycerate dehydrogenase: HNV11_22235.
* Coenzyme M 7-mercaptoheptanoylthreonine-phosphate heterodisulfide => Coenzyme B + Coenzyme M. Coenzyme M 7-mercaptoheptanoylthreonine-phosphate heterodisulfide + Dihydromethanophenazine <=> Coenzyme B + Coenzyme M + Methanophenazine (R04540, EC 1.8.98.1). Catalysed by heterodisulfide reductase subunit D: HNV11_22985.
* Acetate => Acetyl-CoA. ATP + Acetate + CoA <=> AMP + Diphosphate + Acetyl-CoA (R00235, EC 6.2.1.1). Catalysed by acetyl-CoA synthetase: acs (HNV11_09050).
* 10-Formyltetrahydrofolate => 5,10-Methenyltetrahydrofolate. 5,10-Methenyltetrahydrofolate + H2O <=> 10-Formyltetrahydrofolate + H+ (R01655, EC 3.5.4.9). Catalysed by methylenetetrahydrofolate dehydrogenase (NADP+) / methenyltetrahydrofolate cyclohydrolase: HNV11_14190.
* 5,10-Methenyltetrahydrofolate => 5,10-Methylenetetrahydrofolate. 5,10-Methylenetetrahydrofolate + NADP+ <=> 5,10-Methenyltetrahydrofolate + NADPH (R01220, EC 1.5.1.5). Catalysed by methylenetetrahydrofolate dehydrogenase (NADP+) / methenyltetrahydrofolate cyclohydrolase: HNV11_14190.
* 5,10-Methylenetetrahydrofolate => 5-Methyltetrahydrofolate. 5-Methyltetrahydrofolate + NAD+ <=> 5,10-Methylenetetrahydrofolate + NADH + H+ (R07168, EC 1.5.1.54). Catalysed by methylenetetrahydrofolate reductase (NADH): metF (HNV11_14860).
* Propanoyl-CoA => Propenoyl-CoA. Electron-transferring flavoprotein + Propanoyl-CoA <=> Reduced electron-transferring flavoprotein + Propenoyl-CoA (R04432, EC 1.3.8.1). Catalysed by butyryl-CoA dehydrogenase: HNV11_18985.
* Oxaloacetate => Phosphoenolpyruvate. ATP + Oxaloacetate <=> ADP + Phosphoenolpyruvate + CO2 (R00341, EC 4.1.1.49). Catalysed by phosphoenolpyruvate carboxykinase (ATP): pckA (HNV11_14965).
* (S)-Malate <=> Pyruvate + CO2. (S)-Malate + NADP+ <=> Pyruvate + CO2 + NADPH + H+ (R00216, EC 1.1.1.40). Catalysed by malate dehydrogenase (oxaloacetate-decarboxylating)(NADP+): HNV11_14900.
* D-Ribose 5-phosphate <=> 5-Phospho-alpha-D-ribose 1-diphosphate. ATP + D-Ribose 5-phosphate <=> AMP + 5-Phospho-alpha-D-ribose 1-diphosphate (R01049, EC 2.7.6.1). Catalysed by ribose-phosphate pyrophosphokinase: HNV11_14950.
* (Z)-But-2-ene-1,2,3-tricarboxylate <=> (2S,3R)-3-Hydroxybutane-1,2,3-tricarboxylate. (2S,3R)-3-Hydroxybutane-1,2,3-tricarboxylate <=> (Z)-But-2-ene-1,2,3-tricarboxylate + H2O (R04425, EC 4.2.1.99). Catalysed by aconitate hydratase A / 2-methylisocitrate dehydratase: HNV11_12970.
* Pyruvate => Acetyl-CoA. Pyruvate + CoA + NAD+ <=> Acetyl-CoA + CO2 + NADH + H+ (R00209, EC 1.2.1.104). Catalysed by pyruvate dehydrogenase E1 component subunit alpha: pdhA (HNV11_23180); pyruvate dehydrogenase E1 component subunit beta: HNV11_23570; dihydrolipoyl dehydrogenase: lpdA; pyruvate dehydrogenase E2 component (dihydrolipoyllysine-residue acetyltransferase): HNV11_09275.
* Butanoyl-CoA => Crotonoyl-CoA. Butanoyl-CoA + FAD <=> FADH2 + Crotonoyl-CoA (R01175, EC 1.3.8.1). Catalysed by butyryl-CoA dehydrogenase: HNV11_18985.
* D-Glyceraldehyde 3-phosphate => 3-Phospho-D-glycerate. D-Glyceraldehyde 3-phosphate + NADP+ + H2O <=> 3-Phospho-D-glycerate + NADPH + H+ (R01058, EC 1.2.1.9). Catalysed by glyceraldehyde-3-phosphate dehydrogenase (NADP+): HNV11_09800.
* 2-Oxoglutarate => Succinyl-CoA. 2-Oxoglutarate + CoA + NAD+ <=> Succinyl-CoA + CO2 + NADH + H+ (R08549, EC 1.2.1.105). Catalysed by 2-oxoglutarate dehydrogenase E1 component: HNV11_03765; dihydrolipoyl dehydrogenase: lpdA; 2-oxoglutarate dehydrogenase E2 component (dihydrolipoamide succinyltransferase): odhB, HNV11_10120.
* alpha-D-Glucose 6-phosphate <=> beta-D-Fructose 6-phosphate (R02740, EC 5.3.1.9). Catalysed by glucose-6-phosphate isomerase: pgi.
* L-Serine => Ammonia + Pyruvate. L-Serine <=> Pyruvate + Ammonia (R00220, EC 4.3.1.17, 4.3.1.19). Catalysed by L-serine dehydratase: HNV11_08325; threonine dehydratase: ilvA (HNV11_22500).
* D-Gluconic acid => 6-Phospho-D-gluconate. ATP + D-Gluconic acid <=> ADP + 6-Phospho-D-gluconate (R01737, EC 2.7.1.12). Catalysed by gluconokinase: HNV11_05350.
* Formaldehyde => Formate. S-(Hydroxymethyl)glutathione + NAD+ <=> S-Formylglutathione + NADH + H+ (R06983, EC 1.1.1.284). Catalysed by S-(hydroxymethyl)glutathione dehydrogenase / alcohol dehydrogenase: HNV11_11205.
* D-Glucono-1,5-lactone => D-Gluconic acid. D-Glucono-1,5-lactone + H2O <=> D-Gluconic acid (R01519, EC 3.1.1.17). Catalysed by gluconolactonase: HNV11_05725, HNV11_14670, HNV11_22735.

The pathway described above: Carbon metabolism - Spirosoma taeanense
KEGG pathway stae01200
Class: Pathway map

Carbon metabolism is the most basic aspect of life. This map presents an overall view of central carbon metabolism, where the number of carbons is shown for each compound denoted by a circle, excluding a cofactor (CoA, CoM, THF, or THMPT) that is replaced by an asterisk. The map contains carbon utilization pathways of glycolysis (map00010), pentose phosphate pathway (map00030), and citrate cycle (map00020), and six known carbon fixation pathways (map00710 and map00720) as well as some pathways of methane metabolism (map00680). The six carbon fixation pathways are: (1) reductive pentose phosphate cycle (Calvin cycle) in plants and cyanobacteria that perform oxygenic photosynthesis, (2) reductive citrate cycle in photosynthetic green sulfur bacteria and some chemolithoautotrophs, (3) 3-hydroxypropionate bi-cycle in photosynthetic green nonsulfur bacteria, two variants of 4-hydroxybutyrate pathways in Crenarchaeota called (4) hydroxypropionate-hydroxybutyrate cycle and (5) dicarboxylate-hydroxybutyrate cycle, and (6) reductive acetyl-CoA pathway in methanogenic bacteria.

## Modules complete in this genome
* Cysteine biosynthesis, serine => cysteine (M00021)
* Citrate cycle, first carbon oxidation, oxaloacetate => 2-oxoglutarate (M00010)
* Citrate cycle, second carbon oxidation, 2-oxoglutarate => oxaloacetate (M00011)
* Glycolysis, core module involving three-carbon compounds (M00002)
* Pentose phosphate pathway (Pentose phosphate cycle) (M00004)
* PRPP biosynthesis, ribose-5P => PRPP (M00005)
* Pentose phosphate pathway, oxidative phase, glucose-6P => ribulose-5P (M00006)
* Glycolysis (Embden-Meyerhof pathway), glucose => pyruvate (M00001)
* Pentose phosphate pathway, non-oxidative phase, fructose-6P => ribose-5P (M00007)
* Citrate cycle (TCA cycle, Krebs cycle) (M00009)
* Glycine cleavage system (M00621)
* Pyruvate oxidation, pyruvate => acetyl-CoA (M00307)
